Pathway: Fatty acid metabolism - Leptonychotes weddellii (Weddell seal) (part 2 of 2)
KEGG pathway lww01212
Organism: Leptonychotes weddellii (Weddell seal) (Eukaryotes > Animals > Mammals > Carnivora)
Projected from a reference pathway through KEGG orthologs, so not all of it need apply to this organism.

## beta-Oxidation (module M00087, complete in this genome)
(25) Butanoyl-CoA <=> Crotonoyl-CoA. Butanoyl-CoA + FAD <=> FADH2 + Crotonoyl-CoA (R01175, EC 1.3.3.6, 1.3.8.1, 1.3.8.7). Catalysed by acyl-CoA oxidase: ACOX1, ACOX3; butyryl-CoA dehydrogenase: ACADS; acyl-CoA dehydrogenase: ACADM; short-chain 2-methylacyl-CoA dehydrogenase: 102728102, ACADSB.
(26) Crotonoyl-CoA <=> (S)-3-Hydroxybutanoyl-CoA. (S)-3-Hydroxybutanoyl-CoA <=> Crotonoyl-CoA + H2O (R03026, EC 4.2.1.17). Catalysed by enoyl-CoA hydratase: ECHS1; enoyl-CoA hydratase / 3-hydroxyacyl-CoA dehydrogenase / 3,2-trans-enoyl-CoA isomerase: EHHADH; enoyl-CoA hydratase / long-chain 3-hydroxyacyl-CoA dehydrogenase: HADHA.
(27) (S)-3-Hydroxybutanoyl-CoA <=> Acetoacetyl-CoA. (S)-3-Hydroxybutanoyl-CoA + NAD+ <=> Acetoacetyl-CoA + NADH + H+ (R01975, EC 1.1.1.35). Catalysed by 3-hydroxyacyl-CoA dehydrogenase: HADH; enoyl-CoA hydratase / 3-hydroxyacyl-CoA dehydrogenase / 3,2-trans-enoyl-CoA isomerase: EHHADH.
(28) Acetoacetyl-CoA <=> Acetyl-CoA. 2 Acetyl-CoA <=> CoA + Acetoacetyl-CoA (R00238, EC 2.3.1.16, 2.3.1.9). Catalysed by acetyl-CoA C-acetyltransferase: ACAT1, ACAT2; acetyl-CoA acyltransferase 2: ACAA2; acetyl-CoA acyltransferase: HADHB; acetyl-CoA acyltransferase 1: ACAA1.

## Fatty acid elongation in mitochondria (module M00085, complete in this genome)
(1) Acyl-CoA + Acetyl-CoA => 3-Oxoacyl-CoA. Acyl-CoA + Acetyl-CoA <=> CoA + 3-Oxoacyl-CoA (R00391, EC 2.3.1.16). Catalysed by acetyl-CoA acyltransferase 2: ACAA2; acetyl-CoA acyltransferase: HADHB.
(2) 3-Oxoacyl-CoA => (3S)-3-Hydroxyacyl-CoA. (3S)-3-Hydroxyacyl-CoA + NAD+ <=> 3-Oxoacyl-CoA + NADH + H+ (R01778, EC 1.1.1.211, 1.1.1.35). Catalysed by 3-hydroxyacyl-CoA dehydrogenase: HADH; enoyl-CoA hydratase / long-chain 3-hydroxyacyl-CoA dehydrogenase: HADHA.
(3) (3S)-3-Hydroxyacyl-CoA => trans-2,3-Dehydroacyl-CoA. (3S)-3-Hydroxyacyl-CoA <=> trans-2,3-Dehydroacyl-CoA + H2O (R02685, EC 4.2.1.17). Catalysed by enoyl-CoA hydratase: ECHS1; enoyl-CoA hydratase / long-chain 3-hydroxyacyl-CoA dehydrogenase: HADHA.
(4) trans-2,3-Dehydroacyl-CoA => Acyl-CoA. Acyl-CoA + NADP+ <=> trans-2,3-Dehydroacyl-CoA + NADPH + H+ (R07162, EC 1.3.1.38). Catalysed by mitochondrial enoyl-[acyl-carrier protein] reductase / trans-2-enoyl-CoA reductase: MECR.
(5) From the substrate of step 1: Butanoyl-CoA + Acetyl-CoA <=> 3-Oxohexanoyl-CoA. Reaction R01177 (ACAT1, ACAT2, ACAA2, HADHB, ACAA1), as in step 24 of module M00087.
(6) 3-Oxohexanoyl-CoA <=> (S)-Hydroxyhexanoyl-CoA. Reaction R04748 (HADH, EHHADH, HADHA), as in step 23 of module M00087.
(7) (S)-Hydroxyhexanoyl-CoA <=> trans-Hex-2-enoyl-CoA. Reaction R04749 (ECHS1, EHHADH, HADHA), as in step 22 of module M00087.
(8) trans-Hex-2-enoyl-CoA => Hexanoyl-CoA. trans-Hex-2-enoyl-CoA + NADPH + H+ <=> Hexanoyl-CoA + NADP+ (R06985, EC 1.3.1.38). Catalysed by mitochondrial enoyl-[acyl-carrier protein] reductase / trans-2-enoyl-CoA reductase: MECR.
(9) Hexanoyl-CoA + Acetyl-CoA <=> 3-Oxooctanoyl-CoA. Reaction R04747 (ACAA2, HADHB, ACAA1), as in step 20 of module M00087.
(10) 3-Oxooctanoyl-CoA <=> (S)-3-Hydroxyoctanoyl-CoA. Reaction R04745 (HADH, EHHADH, HADHA), as in step 19 of module M00087.
(11) (S)-3-Hydroxyoctanoyl-CoA <=> trans-Oct-2-enoyl-CoA. Reaction R04746 (ECHS1, EHHADH, HADHA), as in step 18 of module M00087.
(12) trans-Oct-2-enoyl-CoA => Octanoyl-CoA. Octanoyl-CoA + NADP+ <=> trans-Oct-2-enoyl-CoA + NADPH + H+ (R03776, EC 1.3.1.38). Catalysed by mitochondrial enoyl-[acyl-carrier protein] reductase / trans-2-enoyl-CoA reductase: MECR.
(13) Octanoyl-CoA + Acetyl-CoA <=> 3-Oxodecanoyl-CoA. Reaction R03778 (ACAA2, HADHB, ACAA1), as in step 16 of module M00087.
(14) 3-Oxodecanoyl-CoA <=> (S)-Hydroxydecanoyl-CoA. Reaction R04743 (HADH, EHHADH, HADHA), as in step 15 of module M00087.
(15) (S)-Hydroxydecanoyl-CoA <=> trans-Dec-2-enoyl-CoA. Reaction R04744 (ECHS1, EHHADH, HADHA), as in step 14 of module M00087.
(16) trans-Dec-2-enoyl-CoA => Decanoyl-CoA. Decanoyl-CoA + NADP+ <=> trans-Dec-2-enoyl-CoA + NADPH + H+ (R04753, EC 1.3.1.38). Catalysed by mitochondrial enoyl-[acyl-carrier protein] reductase / trans-2-enoyl-CoA reductase: MECR.
(17) Decanoyl-CoA + Acetyl-CoA <=> 3-Oxododecanoyl-CoA. Reaction R04742 (ACAA2, HADHB, ACAA1), as in step 12 of module M00087.
(18) 3-Oxododecanoyl-CoA <=> (S)-3-Hydroxydodecanoyl-CoA. Reaction R04741 (HADH, EHHADH, HADHA), as in step 11 of module M00087.
(19) (S)-3-Hydroxydodecanoyl-CoA <=> 2-trans-Dodecenoyl-CoA. Reaction R04170 (ECHS1, EHHADH, HADHA), as in step 10 of module M00087.
(20) 2-trans-Dodecenoyl-CoA => Lauroyl-CoA. Lauroyl-CoA + NADP+ <=> 2-trans-Dodecenoyl-CoA + NADPH + H+ (R03856, EC 1.3.1.38). Catalysed by mitochondrial enoyl-[acyl-carrier protein] reductase / trans-2-enoyl-CoA reductase: MECR.
(21) Lauroyl-CoA + Acetyl-CoA <=> 3-Oxotetradecanoyl-CoA. Reaction R03858 (ACAA2, HADHB, ACAA1), as in step 8 of module M00087.
(22) 3-Oxotetradecanoyl-CoA <=> (S)-3-Hydroxytetradecanoyl-CoA. Reaction R04739 (HADH, EHHADH, HADHA), as in step 7 of module M00087.
(23) (S)-3-Hydroxytetradecanoyl-CoA <=> trans-Tetradec-2-enoyl-CoA. Reaction R04740 (ECHS1, EHHADH, HADHA), as in step 6 of module M00087.
(24) trans-Tetradec-2-enoyl-CoA => Tetradecanoyl-CoA. Tetradecanoyl-CoA + NADP+ <=> trans-Tetradec-2-enoyl-CoA + NADPH + H+ (R03989, EC 1.3.1.38). Catalysed by mitochondrial enoyl-[acyl-carrier protein] reductase / trans-2-enoyl-CoA reductase: MECR.
(25) Tetradecanoyl-CoA + Acetyl-CoA <=> 3-Oxopalmitoyl-CoA. Reaction R03991 (ACAA2, HADHB, ACAA1), as in step 4 of module M00087.
(26) 3-Oxopalmitoyl-CoA <=> (S)-3-Hydroxyhexadecanoyl-CoA. Reaction R04737 (HADH, EHHADH, HADHA), as in step 3 of module M00087.
(27) (S)-3-Hydroxyhexadecanoyl-CoA <=> trans-Hexadec-2-enoyl-CoA. Reaction R04738 (ECHS1, EHHADH, HADHA), as in step 2 of module M00087.
(28) trans-Hexadec-2-enoyl-CoA => Palmitoyl-CoA. Palmitoyl-CoA + NADP+ <=> trans-Hexadec-2-enoyl-CoA + NADPH + H+ (R01278, EC 1.3.1.38). Catalysed by mitochondrial enoyl-[acyl-carrier protein] reductase / trans-2-enoyl-CoA reductase: MECR.

## beta-Oxidation, peroxisome, VLCFA (module M00861, complete in this genome)
(1) (6Z,9Z,12Z,15Z,18Z,21Z)-Tetracosahexaenoyl-CoA => (2E,6Z,9Z,12Z,15Z,18Z,21Z)-Tetracosaheptaenoyl-CoA. (6Z,9Z,12Z,15Z,18Z,21Z)-Tetracosahexaenoyl-CoA + Oxygen <=> (2E,6Z,9Z,12Z,15Z,18Z,21Z)-Tetracosaheptaenoyl-CoA + Hydrogen peroxide (R07934, EC 1.3.3.6). Catalysed by acyl-CoA oxidase: ACOX1, ACOX3.
(2) (2E,6Z,9Z,12Z,15Z,18Z,21Z)-Tetracosaheptaenoyl-CoA => (3R,6Z,9Z,12Z,15Z,18Z,21Z)-3-Hydroxytetracosahexaenoyl-CoA. (3R,6Z,9Z,12Z,15Z,18Z,21Z)-3-Hydroxytetracosahexaenoyl-CoA <=> (2E,6Z,9Z,12Z,15Z,18Z,21Z)-Tetracosaheptaenoyl-CoA + H2O (R07935, EC 4.2.1.119). Catalysed by (3R)-3-hydroxyacyl-CoA dehydrogenase / 3a,7a,12a-trihydroxy-5b-cholest-24-enoyl-CoA hydratase / enoyl-CoA hydratase 2: HSD17B4 (102736737).
(3) (3R,6Z,9Z,12Z,15Z,18Z,21Z)-3-Hydroxytetracosahexaenoyl-CoA => (6Z,9Z,12Z,15Z,18Z,21Z)-3-Oxotetracosahexaenoyl-CoA. (3R,6Z,9Z,12Z,15Z,18Z,21Z)-3-Hydroxytetracosahexaenoyl-CoA + NAD+ <=> (6Z,9Z,12Z,15Z,18Z,21Z)-3-Oxotetracosahexaenoyl-CoA + NADH + H+ (R07936, EC 1.1.1.-). Catalysed by (3R)-3-hydroxyacyl-CoA dehydrogenase / 3a,7a,12a-trihydroxy-5b-cholest-24-enoyl-CoA hydratase / enoyl-CoA hydratase 2: HSD17B4.
(4) (6Z,9Z,12Z,15Z,18Z,21Z)-3-Oxotetracosahexaenoyl-CoA => (4Z,7Z,10Z,13Z,16Z,19Z)-Docosahexaenoyl-CoA. (4Z,7Z,10Z,13Z,16Z,19Z)-Docosahexaenoyl-CoA + Acetyl-CoA <=> CoA + (6Z,9Z,12Z,15Z,18Z,21Z)-3-Oxotetracosahexaenoyl-CoA (R07937, EC 2.3.1.16, 2.3.1.176). Catalysed by acetyl-CoA acyltransferase 1: ACAA1; sterol carrier protein 2: SCP2 (102730831).
(5) New starting compound: (6Z,9Z,12Z,15Z,18Z)-Tetracosapentaenoyl-CoA => (2E,6Z,9Z,12Z,15Z,18Z)-Tetracosahexaenoyl-CoA. (6Z,9Z,12Z,15Z,18Z)-Tetracosapentaenoyl-CoA + Oxygen <=> (2E,6Z,9Z,12Z,15Z,18Z)-Tetracosahexaenoyl-CoA + Hydrogen peroxide (R07950, EC 1.3.3.6). Catalysed by acyl-CoA oxidase: ACOX1, ACOX3.
(6) (2E,6Z,9Z,12Z,15Z,18Z)-Tetracosahexaenoyl-CoA => (3R,6Z,9Z,12Z,15Z,18Z)-3-Hydroxytetracosapentaenoyl-CoA. (3R,6Z,9Z,12Z,15Z,18Z)-3-Hydroxytetracosapentaenoyl-CoA <=> (2E,6Z,9Z,12Z,15Z,18Z)-Tetracosahexaenoyl-CoA + H2O (R07951, EC 4.2.1.119). Catalysed by (3R)-3-hydroxyacyl-CoA dehydrogenase / 3a,7a,12a-trihydroxy-5b-cholest-24-enoyl-CoA hydratase / enoyl-CoA hydratase 2: HSD17B4.
(7) (3R,6Z,9Z,12Z,15Z,18Z)-3-Hydroxytetracosapentaenoyl-CoA => (6Z,9Z,12Z,15Z,18Z)-3-Oxotetracosapentaenoyl-CoA. (3R,6Z,9Z,12Z,15Z,18Z)-3-Hydroxytetracosapentaenoyl-CoA + NAD+ <=> (6Z,9Z,12Z,15Z,18Z)-3-Oxotetracosapentaenoyl-CoA + NADH + H+ (R07952, EC 1.1.1.-). Catalysed by (3R)-3-hydroxyacyl-CoA dehydrogenase / 3a,7a,12a-trihydroxy-5b-cholest-24-enoyl-CoA hydratase / enoyl-CoA hydratase 2: HSD17B4.
(8) (6Z,9Z,12Z,15Z,18Z)-3-Oxotetracosapentaenoyl-CoA => (4Z,7Z,10Z,13Z,16Z)-Docosapentaenoyl-CoA. (4Z,7Z,10Z,13Z,16Z)-Docosapentaenoyl-CoA + Acetyl-CoA <=> CoA + (6Z,9Z,12Z,15Z,18Z)-3-Oxotetracosapentaenoyl-CoA (R07953, EC 2.3.1.16, 2.3.1.176). Catalysed by acetyl-CoA acyltransferase 1: ACAA1; sterol carrier protein 2: SCP2.

## Fatty acid biosynthesis, initiation (module M00082, complete in this genome)
(1) Acetyl-CoA => Malonyl-CoA. ATP + Acetyl-CoA + HCO3- <=> ADP + Orthophosphate + Malonyl-CoA (R00742, EC 6.4.1.2). Catalysed by acetyl-CoA carboxylase / biotin carboxylase 1: ACACA (102728207).
(2) Malonyl-CoA => Malonyl-[acyl-carrier protein]. Malonyl-CoA + Acyl-carrier protein <=> CoA + Malonyl-[acyl-carrier protein] (R01626, EC 2.3.1.39, 2.3.1.85). Catalysed by [acyl-carrier-protein] S-malonyltransferase: MCAT (102744932); fatty acid synthase, animal type: FASN.
(3) From the substrate of step 1: Acetyl-CoA => Acetyl-[acyl-carrier protein]. Acetyl-CoA + Acyl-carrier protein <=> CoA + Acetyl-[acyl-carrier protein] (R01624, EC 2.3.1.85). Catalysed by fatty acid synthase, animal type: FASN.
(4) Acetyl-[acyl-carrier protein] + Malonyl-[acyl-carrier protein] => Acetoacetyl-[acp]. Reaction R04355 (FASN, OXSM), as in step 1 of module M00083.

## Further reactions
Hexadecanoic acid => Palmitoyl-CoA. ATP + Hexadecanoic acid + CoA <=> AMP + Palmitoyl-CoA + Diphosphate (R01280, EC 6.2.1.3). Catalysed by long-chain-fatty-acid---CoA ligase: ACSL5 (102732797), ACSL1 (102735593), ACSL4 (102736983), ACSL3 (102740809), ACSL6 (102751204); long-chain-fatty-acid---CoA ligase: 102731230, ACSBG2 (102746051).
Hexadecanoyl-[acp] => Hexadecanoic acid. Hexadecanoyl-[acp] + H2O <=> Acyl-carrier protein + Hexadecanoic acid (R01706, EC 2.3.1.85). Catalysed by fatty acid synthase, animal type: FASN.
Hexadecanoyl-[acp] => 3-Oxostearoyl-[acp]. Hexadecanoyl-[acp] + Malonyl-[acyl-carrier protein] <=> 3-Oxostearoyl-[acp] + Acyl-carrier protein + CO2 (R07762, EC 2.3.1.179, 2.3.1.199). Catalysed by 3-oxoacyl-[acyl-carrier-protein] synthase II: OXSM; elongation of very long chain fatty acids protein 6: ELOVL6 (102743226).
Palmitoyl-CoA => Hexadecanoic acid. Palmitoyl-CoA + H2O <=> CoA + Hexadecanoic acid (R01274, EC 3.1.2.22). Catalysed by palmitoyl-protein thioesterase: PPT2 (102729653), PPT1 (102749371).
Palmitoyl-CoA => 3-Oxostearoyl-CoA. Malonyl-CoA + Palmitoyl-CoA <=> 3-Oxostearoyl-CoA + CoA + CO2 (R07758, EC 2.3.1.199). Catalysed by elongation of very long chain fatty acids protein 6: ELOVL6.
3-Oxostearoyl-CoA => 3-Hydroxyoctadecanoyl-CoA. 3-Oxostearoyl-CoA + NADPH + H+ <=> 3-Hydroxyoctadecanoyl-CoA + NADP+ (R07759, EC 1.1.1.330). Catalysed by 17beta-estradiol 17-dehydrogenase / very-long-chain 3-oxoacyl-CoA reductase: HSD17B12 (102748307).
3-Hydroxyoctadecanoyl-CoA => (2E)-Octadecenoyl-CoA. 3-Hydroxyoctadecanoyl-CoA <=> (2E)-Octadecenoyl-CoA + H2O (R07760, EC 4.2.1.134). Catalysed by very-long-chain (3R)-3-hydroxyacyl-CoA dehydratase: HACD3 (102727782), HACD1 (102728535), HACD2 (102743718), HACD4 (102749138).
(2E)-Octadecenoyl-CoA => Stearoyl-CoA. (2E)-Octadecenoyl-CoA + NADPH + H+ <=> Stearoyl-CoA + NADP+ (R07761, EC 1.3.1.93). Catalysed by very-long-chain enoyl-CoA reductase: TECR (102741086).
Links Stearoyl-CoA and Oleoyl-CoA. Stearoyl-CoA + 2 Ferrocytochrome b5 + Oxygen + 2 H+ <=> Oleoyl-CoA + 2 Ferricytochrome b5 + 2 H2O (R02222, EC 1.14.19.1). Catalysed by stearoyl-CoA desaturase (Delta-9 desaturase): SCD (102730159), 102742475, SCD5 (102744547).
Linoleoyl-CoA => gamma-Linolenoyl-CoA. Linoleoyl-CoA + 2 Ferrocytochrome b5 + Oxygen + 2 H+ <=> gamma-Linolenoyl-CoA + 2 Ferricytochrome b5 + 2 H2O (R03814, EC 1.14.19.3). Catalysed by acyl-CoA 6-desaturase (Delta-6 desaturase): 102726376.
(9Z,12Z,15Z)-Octadecatrienoyl-CoA => (6Z,9Z,12Z,15Z)-Octadecatetraenoyl-CoA. (9Z,12Z,15Z)-Octadecatrienoyl-CoA + 2 Ferrocytochrome b5 + Oxygen + 2 H+ <=> (6Z,9Z,12Z,15Z)-Octadecatetraenoyl-CoA + 2 Ferricytochrome b5 + 2 H2O (R07933, EC 1.14.19.3). Catalysed by acyl-CoA 6-desaturase (Delta-6 desaturase): 102726376.
Oleoyl-CoA => (6Z,9Z)-Octadecadienoyl-CoA. Oleoyl-CoA + 2 Ferrocytochrome b5 + Oxygen + 2 H+ <=> (6Z,9Z)-Octadecadienoyl-CoA + 2 Ferricytochrome b5 + 2 H2O (R12167, EC 1.14.19.3). Catalysed by acyl-CoA 6-desaturase (Delta-6 desaturase): 102726376.
L-Palmitoylcarnitine => Palmitoyl-CoA. Palmitoyl-CoA + L-Carnitine <=> CoA + L-Palmitoylcarnitine (R01923, EC 2.3.1.21). Catalysed by carnitine O-palmitoyltransferase 1, liver isoform: CPT1A (102732796), 102742042; carnitine O-palmitoyltransferase 2: CPT2 (102742053); carnitine O-palmitoyltransferase 1, muscle isoform: CPT1B (102748551); carnitine O-palmitoyltransferase 1, brain isoform: CPT1C (102736096).
(9Z,12Z,15Z,18Z,21Z)-Tetracosapentaenoyl-CoA => (6Z,9Z,12Z,15Z,18Z,21Z)-Tetracosahexaenoyl-CoA. (9Z,12Z,15Z,18Z,21Z)-Tetracosapentaenoyl-CoA + 2 Ferrocytochrome b5 + Oxygen + 2 H+ <=> (6Z,9Z,12Z,15Z,18Z,21Z)-Tetracosahexaenoyl-CoA + 2 Ferricytochrome b5 + 2 H2O (R11110, EC 1.14.19.3). Catalysed by acyl-CoA 6-desaturase (Delta-6 desaturase): 102726376.
(9Z,12Z,15Z,18Z)-Tetracosatetraenoyl-CoA => (6Z,9Z,12Z,15Z,18Z)-Tetracosapentaenoyl-CoA. (9Z,12Z,15Z,18Z)-Tetracosatetraenoyl-CoA + 2 Ferrocytochrome b5 + Oxygen + 2 H+ <=> (6Z,9Z,12Z,15Z,18Z)-Tetracosapentaenoyl-CoA + 2 Ferricytochrome b5 + 2 H2O (R11111, EC 1.14.19.3). Catalysed by acyl-CoA 6-desaturase (Delta-6 desaturase): 102726376.
Icosenoyl-CoA => (8Z,11Z)-Icosadienoyl-CoA. Icosenoyl-CoA + 2 Ferrocytochrome b5 + Oxygen + 2 H+ <=> (8Z,11Z)-Icosadienoyl-CoA + 2 Ferricytochrome b5 + 2 H2O (R12168, EC 1.14.19.3). Catalysed by acyl-CoA 6-desaturase (Delta-6 desaturase): 102726376.
(8Z,11Z)-Icosadienoyl-CoA => (5Z,8Z,11Z)-Icosatrienoyl-CoA. (8Z,11Z)-Icosadienoyl-CoA + 2 Ferrocytochrome b5 + Oxygen + 2 H+ <=> (5Z,8Z,11Z)-Icosatrienoyl-CoA + 2 Ferricytochrome b5 + 2 H2O (R12169, EC 1.14.19.44). Catalysed by acyl-CoA (8-3)-desaturase (Delta-5 desaturase): FADS1 (102739160).
(11Z,14Z,17Z)-Icosatrienoyl-CoA => (8Z,11Z,14Z,17Z)-Icosatetraenoyl-CoA. (11Z,14Z,17Z)-Icosatrienoyl-CoA + 2 Ferrocytochrome b5 + Oxygen + 2 H+ <=> (8Z,11Z,14Z,17Z)-Icosatetraenoyl-CoA + 2 Ferricytochrome b5 + 2 H2O (R12170, EC 1.14.19.3). Catalysed by acyl-CoA 6-desaturase (Delta-6 desaturase): 102726376.
(8Z,11Z,14Z,17Z)-Icosatetraenoyl-CoA => (5Z,8Z,11Z,14Z,17Z)-Icosapentaenoyl-CoA. (8Z,11Z,14Z,17Z)-Icosatetraenoyl-CoA + 2 Ferrocytochrome b5 + Oxygen + 2 H+ <=> (5Z,8Z,11Z,14Z,17Z)-Icosapentaenoyl-CoA + 2 Ferricytochrome b5 + 2 H2O (R11060, EC 1.14.19.44). Catalysed by acyl-CoA (8-3)-desaturase (Delta-5 desaturase): FADS1.
(11Z,14Z)-Icosadienoyl-CoA => 8,11,14-Eicosatrienoyl-CoA. (11Z,14Z)-Icosadienoyl-CoA + 2 Ferrocytochrome b5 + Oxygen + 2 H+ <=> 8,11,14-Eicosatrienoyl-CoA + 2 Ferricytochrome b5 + 2 H2O (R12171, EC 1.14.19.3). Catalysed by acyl-CoA 6-desaturase (Delta-6 desaturase): 102726376.
8,11,14-Eicosatrienoyl-CoA => Arachidonyl-CoA. 8,11,14-Eicosatrienoyl-CoA + 2 Ferrocytochrome b5 + Oxygen + 2 H+ <=> Arachidonyl-CoA + 2 Ferricytochrome b5 + 2 H2O (R11059, EC 1.14.19.44). Catalysed by acyl-CoA (8-3)-desaturase (Delta-5 desaturase): FADS1.
Malonate => Malonyl-CoA. ATP + Malonate + CoA <=> AMP + Diphosphate + Malonyl-CoA (R12300, EC 6.2.1.76, 6.2.1.-). Catalysed by malonyl-CoA/methylmalonyl-CoA synthetase: 102727809.

## Other genes on the map
ELOVL2 (102750542): elongation of very long chain fatty acids protein 2 [K10205; EC 2.3.1.199]
ELOVL5 (102746610): elongation of very long chain fatty acids protein 5 isoform X1 [K10244; EC 2.3.1.199]
ELOVL1 (102737999): elongation of very long chain fatty acids protein 1 [K10247; EC 2.3.1.199]
ELOVL3 (102749635): elongation of very long chain fatty acids protein 3 [K10248; EC 2.3.1.199]
ELOVL4 (102739051): elongation of very long chain fatty acids protein 4 [K10249; EC 2.3.1.199]
ELOVL7 (102749705): elongation of very long chain fatty acids protein 7 isoform X1 [K10250; EC 2.3.1.199]
HSD17B8 (102727323): estradiol 17-beta-dehydrogenase 8 [K13370; EC 1.1.1.62, 1.1.1.239]

## Modules complete in this genome
beta-Oxidation, acyl-CoA synthesis (M00086)
Fatty acid elongation in endoplasmic reticulum (M00415)
Fatty acid biosynthesis, initiation (M00082)
Fatty acid biosynthesis, elongation (M00083)
Fatty acid elongation in mitochondria (M00085)
beta-Oxidation (M00087)
beta-Oxidation, peroxisome, VLCFA (M00861)
Fatty acid biosynthesis in mitochondria, animals (M00873)
